Rhodopseudomonas_palustris_CGA009_SEED_model (yw595/SEED): Fatty Acid Biosynthesis FASII
Organism: Rhodopseudomonas palustris CGA009
40 reactions and 20 genes.

1. (3R)-3-Hydroxybutanoyl-[acyl-carrier-protein] hydro-lyase (rxn05333), EC 2.3.1.85
   (R)-3-Hydroxydecanoyl-[acyl-carrier protein] <-> H2O + (2E)-Decenoyl-[acp]  (cytosol)
   Genes: (peg.2896) or (peg.422)

2. Decanoyl-[acyl-carrier protein]:malonyl-CoA (rxn05356), EC 1.3.1.10
   NADPH + H+ + (2E)-Decenoyl-[acp] -> NADP + Decanoyl-ACP  (cytosol)
   Genes: peg.1842

3. Decanoyl-[acyl-carrier protein]:malonyl-[acyl-carrier-protein] (rxn05348), EC 2.3.1.41
   H+ + Decanoyl-ACP + Malonyl-acyl-carrierprotein- -> CO2 + 3-oxododecanoyl-acp + ACP  (cytosol)
   Genes: (peg.2007 and peg.2727) or (peg.2727 and peg.3054) or (peg.423)

4. (3R)-3-Hydroxydodecanoyl-[acyl-carrier-protein]:NADP+ oxidoreductase (rxn05340), EC 1.1.1.100
   NADP + D-3-Hydroxydodecanoyl-[acp] <-> NADPH + H+ + 3-oxododecanoyl-acp  (cytosol)
   Genes: (peg.1726) or (peg.3056) or (peg.3532)

5. acetyl-CoA:[acyl-carrier-protein] S-acetyltransferase (rxn05349), EC 2.3.1.180
   Acetyl-CoA + ACP <-> CoA + Acetyl-ACP  (cytosol)
   Genes: (peg.2007 and peg.2727) or (peg.2727 and peg.3054)

6. Acyl-[acyl-carrier-protein]:malonyl-[acyl-carrier-protein] (rxn05347), EC 2.3.1.41
   H+ + Malonyl-acyl-carrierprotein- + Acetyl-ACP -> CO2 + Acetoacetyl-ACP + ACP  (cytosol)
   Genes: (peg.2007 and peg.2727) or (peg.2727 and peg.3054) or (peg.423)

7. (3R)-3-Hydroxybutanoyl-[acyl-carrier protein]:NADP+ oxidoreductase (rxn05339), EC 1.1.1.100
   NADP + (R)-3-Hydroxybutanoyl-[acyl-carrier protein] <-> NADPH + H+ + Acetoacetyl-ACP  (cytosol)
   Genes: (peg.1726) or (peg.3056) or (peg.3532)

8. CoA:apo-[acyl-carrier-protein] pantetheinephosphotransferase (rxn06023), EC 2.7.8.-, 2.7.8.7
   CoA + apo-ACP <-> Adenosine 3-5-bisphosphate + ACP  (cytosol)
   Genes: peg.2680

9. malonyl-ACP:[acyl-carrier-protein] transferase (rxn05465), EC 2.3.1.39
   Malonyl-CoA + ACP <-> CoA + Malonyl-acyl-carrierprotein-  (cytosol)
   Genes: peg.3057

10. butyryl-[acyl-carrier protein]:malonyl-[acyl-carrier-protein] (rxn05346), EC 2.3.1.41
   H+ + Butyryl-ACP + Malonyl-acyl-carrierprotein- -> CO2 + 3-Oxohexanoyl-[acp] + ACP  (cytosol)
   Genes: (peg.2007 and peg.2727) or (peg.2727 and peg.3054) or (peg.423)

11. (3R)-3-Hydroxyhexanoyl-[acyl-carrier-protein]:NADP+ oxidoreductase (rxn05337), EC 1.1.1.100
   NADP + D-3-Hydroxyhexanoyl-[acp] <-> NADPH + H+ + 3-Oxohexanoyl-[acp]  (cytosol)
   Genes: (peg.1726) or (peg.3056) or (peg.3532)

12. Tetradecanoyl-[acyl-carrier protein]:malonyl-[acyl-carrier-protein] (rxn05344), EC 2.3.1.41
   H+ + Myristoyl-ACP + Malonyl-acyl-carrierprotein- -> CO2 + 3-oxohexadecanoyl-acp + ACP  (cytosol)
   Genes: (peg.2007 and peg.2727) or (peg.2727 and peg.3054) or (peg.423)

13. (3R)-3-Hydroxypalmitoyl-[acyl-carrier-protein]:NADP+ oxidoreductase (rxn05336), EC 1.1.1.100
   NADP + R-3-hydroxypalmitoyl-acyl-carrierprotein- <-> NADPH + H+ + 3-oxohexadecanoyl-acp  (cytosol)
   Genes: (peg.1726) or (peg.3056) or (peg.3532)

14. hexanoyl-[acyl-carrier protein]:malonyl-[acyl-carrier-protein] (rxn05350), EC 2.3.1.41
   H+ + Hexanoyl-ACP + Malonyl-acyl-carrierprotein- -> CO2 + 3-oxooctanoyl-acp + ACP  (cytosol)
   Genes: (peg.2007 and peg.2727) or (peg.2727 and peg.3054) or (peg.423)

15. (3R)-3-Hydroxyoctanoyl-[acyl-carrier-protein]:NADP+ oxidoreductase (rxn05341), EC 1.1.1.100
   NADP + (R)-3-Hydroxyoctanoyl-[acyl-carrier protein] <-> NADPH + H+ + 3-oxooctanoyl-acp  (cytosol)
   Genes: (peg.1726) or (peg.3056) or (peg.3532)

16. dodecanoyl-[acyl-carrier-protein]:malonyl-[acyl-carrier-protein] (rxn05345), EC 2.3.1.41
   H+ + Dodecanoyl-ACP + Malonyl-acyl-carrierprotein- -> CO2 + 3-oxotetradecanoyl-acp + ACP  (cytosol)
   Genes: (peg.2007 and peg.2727) or (peg.2727 and peg.3054) or (peg.423)

17. (3R)-3-Hydroxytetradecanoyl-[acyl-carrier-protein]:NADP+ (rxn05342), EC 1.1.1.100
   NADP + HMA <-> NADPH + H+ + 3-oxotetradecanoyl-acp  (cytosol)
   Genes: (peg.1726) or (peg.3056) or (peg.3532)

18. Octanoyl-[acyl-carrier protein]:malonyl-[acyl-carrier-protein] (rxn05343), EC 2.3.1.41
   H+ + Octanoyl-ACP + Malonyl-acyl-carrierprotein- -> CO2 + 3-oxodecanoyl-acp + ACP  (cytosol)
   Genes: (peg.2007 and peg.2727) or (peg.2727 and peg.3054) or (peg.423)

19. (3R)-3-Hydroxydecanoyl-[acyl-carrier-protein]:NADP+ oxidoreductase (rxn05338), EC 1.1.1.100
   NADP + (R)-3-Hydroxydecanoyl-[acyl-carrier protein] <-> NADPH + H+ + 3-oxodecanoyl-acp  (cytosol)
   Genes: (peg.1726) or (peg.3056) or (peg.3532)

20. Decanoyl-[acyl-carrier protein]:malonyl-CoA (rxn05327), EC 1.3.1.9
   NADH + H+ + (2E)-Decenoyl-[acp] -> NAD + Decanoyl-ACP  (cytosol)
   Genes: (peg.1194) or (peg.424) or (peg.4545)

21. (3R)-3-Hydroxybutanoyl-[acyl-carrier-protein] hydro-lyase (rxn05330), EC 2.3.1.85
   D-3-Hydroxyhexanoyl-[acp] <-> H2O + (2E)-Hexenoyl-[acp]  (cytosol)
   Genes: (peg.2896) or (peg.422)

22. Hexanoyl-[acyl-carrier protein]:oxoacyl- and enoyl-reducing and (rxn05357), EC 1.3.1.10
   NADPH + H+ + (2E)-Hexenoyl-[acp] -> NADP + Hexanoyl-ACP  (cytosol)
   Genes: peg.1842

23. Hexanoyl-[acyl-carrier protein]:malonyl-CoA (rxn05326), EC 1.3.1.9
   NADH + H+ + (2E)-Hexenoyl-[acp] -> NAD + Hexanoyl-ACP  (cytosol)
   Genes: (peg.1194) or (peg.424) or (peg.4545)

24. (3R)-3-Hydroxypalmitoyl-[acyl-carrier-protein] hydro-lyase (rxn05335), EC 2.3.1.85
   HMA <-> H2O + (2E)-Tetradecenoyl-[acp]  (cytosol)
   Genes: (peg.2896) or (peg.422)

25. Tetradecanoyl-[acyl-carrier protein]:malonyl-CoA (rxn05323), EC 1.3.1.9
   NADH + H+ + (2E)-Tetradecenoyl-[acp] -> NAD + Myristoyl-ACP  (cytosol)
   Genes: (peg.1194) or (peg.424) or (peg.4545)

26. Tetradecanoyl-[acyl-carrier protein]:malonyl-CoA (rxn05351), EC 1.3.1.10
   NADPH + H+ + (2E)-Tetradecenoyl-[acp] -> NADP + Myristoyl-ACP  (cytosol)
   Genes: peg.1842

27. (3R)-3-Hydroxybutanoyl-[acyl-carrier-protein] hydro-lyase (rxn05334), EC 2.3.1.85
   (R)-3-Hydroxyoctanoyl-[acyl-carrier protein] <-> H2O + (2E)-Octenoyl-[acp]  (cytosol)
   Genes: (peg.2896) or (peg.422)

28. Octanoyl-[acyl-carrier protein]:malonyl-CoA (rxn05352), EC 1.3.1.10
   NADPH + H+ + (2E)-Octenoyl-[acp] -> NADP + Octanoyl-ACP  (cytosol)
   Genes: peg.1842

29. Octanoyl-[acyl-carrier protein]:malonyl-CoA (rxn05325), EC 1.3.1.9
   NADH + H+ + (2E)-Octenoyl-[acp] -> NAD + Octanoyl-ACP  (cytosol)
   Genes: (peg.1194) or (peg.424) or (peg.4545)

30. (3R)-3-Hydroxypalmitoyl-[acyl-carrier-protein] hydro-lyase (rxn05332), EC 2.3.1.85
   R-3-hydroxypalmitoyl-acyl-carrierprotein- <-> H2O + (2E)-Hexadecenoyl-[acp]  (cytosol)
   Genes: (peg.2896) or (peg.422)

31. Hexadecanoyl-[acyl-carrier protein]:malonyl-CoA (rxn05328), EC 1.3.1.9
   NADH + H+ + (2E)-Hexadecenoyl-[acp] -> NAD + hexadecanoyl-acp  (cytosol)
   Genes: (peg.1194) or (peg.424) or (peg.4545)

32. Hexadecanoyl-[acyl-carrier protein:malonyl-CoA (rxn05354), EC 1.3.1.10
   NADPH + H+ + (2E)-Hexadecenoyl-[acp] -> NADP + hexadecanoyl-acp  (cytosol)
   Genes: peg.1842

33. (3R)-3-Hydroxybutanoyl-[acyl-carrier-protein] hydro-lyase (rxn05329), EC 4.2.1.58
   (R)-3-Hydroxybutanoyl-[acyl-carrier protein] <-> H2O + But-2-enoyl-[acyl-carrier protein]  (cytosol)
   Genes: (peg.2896) or (peg.422)

34. Butyryl-[acyl-carrier protein]:malonyl-CoA (rxn05322), EC 1.3.1.9
   NADH + H+ + But-2-enoyl-[acyl-carrier protein] -> NAD + Butyryl-ACP  (cytosol)
   Genes: (peg.1194) or (peg.424) or (peg.4545)

35. Butyryl-[acyl-carrier protein]:malonyl-CoA (rxn05353), EC 1.3.1.10
   NADPH + H+ + But-2-enoyl-[acyl-carrier protein] -> NADP + Butyryl-ACP  (cytosol)
   Genes: peg.1842

36. (3R)-3-Hydroxybutanoyl-[acyl-carrier-protein] hydro-lyase (rxn05331), EC 2.3.1.85
   D-3-Hydroxydodecanoyl-[acp] <-> H2O + (2E)-Dodecenoyl-[acp]  (cytosol)
   Genes: (peg.2896) or (peg.422)

37. Dodecanoyl-[acyl-carrier protein]:malonyl-CoA (rxn05324), EC 1.3.1.9
   NADH + H+ + (2E)-Dodecenoyl-[acp] -> NAD + Dodecanoyl-ACP  (cytosol)
   Genes: (peg.1194) or (peg.424) or (peg.4545)

38. Dodecanoyl-[acyl-carrier protein]: malonyl-CoA (rxn05355), EC 1.3.1.10
   NADPH + H+ + (2E)-Dodecenoyl-[acp] -> NADP + Dodecanoyl-ACP  (cytosol)
   Genes: peg.1842

39. Acetyl-CoA:carbon-dioxide ligase (ADP-forming) (rxn06673), EC 6.4.1.2
   Acetyl-CoA + Carboxybiotin-carboxyl-carrier protein <-> Malonyl-CoA + Holo-[carboxylase]  (cytosol)
   Genes: peg.505 and peg.71

40. biotin-carboxyl-carrier-protein:carbon-dioxide ligase (ADP-forming) (rxn06672), EC 6.3.4.14
   ATP + H2CO3 + Holo-[carboxylase] <-> ADP + Phosphate + H+ + Carboxybiotin-carboxyl-carrier protein  (cytosol)
   Genes: peg.2420 and peg.2421 and peg.2920